Metabolic pathways - Candidatus Kinetoplastidibacterium crithidiae TCC036E (part 1 of 3)
KEGG pathway kct01100
Organism: Candidatus Kinetoplastidibacterium crithidiae TCC036E (Prokaryotes > Bacteria > Betaproteobacteria > Kinetoplastidibacterium)
Derived from the reference map by orthology, which does not show that the pathway is active here.
Class: Pathway map

[Fatty acid biosynthesis, elongation (module M00083, complete in this genome)]
1. Acetyl-[acyl-carrier protein] + Malonyl-[acyl-carrier protein] <=> Acetoacetyl-[acp]. Acetyl-[acyl-carrier protein] + Malonyl-[acyl-carrier protein] <=> Acetoacetyl-[acp] + CO2 + Acyl-carrier protein (R04355, EC 2.3.1.179). Catalysed by 3-oxoacyl-[acyl-carrier-protein] synthase II: CDEE_0754.
2. Acetoacetyl-[acp] <=> (3R)-3-Hydroxybutanoyl-[acyl-carrier protein]. (3R)-3-Hydroxybutanoyl-[acyl-carrier protein] + NADP+ <=> Acetoacetyl-[acp] + NADPH + H+ (R04533, EC 1.1.1.100). Catalysed by 3-oxoacyl-[acyl-carrier protein] reductase: CDEE_0756.
3. (3R)-3-Hydroxybutanoyl-[acyl-carrier protein] <=> But-2-enoyl-[acyl-carrier protein]. (3R)-3-Hydroxybutanoyl-[acyl-carrier protein] <=> But-2-enoyl-[acyl-carrier protein] + H2O (R04428, EC 4.2.1.59). Catalysed by 3-hydroxyacyl-[acyl-carrier-protein] dehydratase: CDEE_0590.
4. But-2-enoyl-[acyl-carrier protein] <=> Butyryl-[acp]. Butyryl-[acp] + NAD+ <=> But-2-enoyl-[acyl-carrier protein] + NADH + H+ (R04429, EC 1.3.1.9). Catalysed by enoyl-[acyl-carrier protein] reductase I: CDEE_0024. Alternatively: Butyryl-[acp] + NADP+ <=> But-2-enoyl-[acyl-carrier protein] + NADPH + H+ (R04430, EC 1.3.1.10). Catalysed by enoyl-[acyl-carrier protein] reductase I: CDEE_0024.
5. Butyryl-[acp] + Malonyl-[acyl-carrier protein] <=> 3-Oxohexanoyl-[acp]. Butyryl-[acp] + Malonyl-[acyl-carrier protein] <=> 3-Oxohexanoyl-[acp] + CO2 + Acyl-carrier protein (R04952, EC 2.3.1.179). Catalysed by 3-oxoacyl-[acyl-carrier-protein] synthase II: CDEE_0754.
6. 3-Oxohexanoyl-[acp] <=> (3R)-3-Hydroxyhexanoyl-[acyl-carrier protein]. (3R)-3-Hydroxyhexanoyl-[acyl-carrier protein] + NADP+ <=> 3-Oxohexanoyl-[acp] + NADPH + H+ (R04953, EC 1.1.1.100). Catalysed by 3-oxoacyl-[acyl-carrier protein] reductase: CDEE_0756.
7. (3R)-3-Hydroxyhexanoyl-[acyl-carrier protein] <=> trans-Hex-2-enoyl-[acp]. (3R)-3-Hydroxyhexanoyl-[acyl-carrier protein] <=> trans-Hex-2-enoyl-[acp] + H2O (R04954, EC 4.2.1.59). Catalysed by 3-hydroxyacyl-[acyl-carrier-protein] dehydratase: CDEE_0590.
8. trans-Hex-2-enoyl-[acp] <=> Hexanoyl-[acp]. Hexanoyl-[acp] + NAD+ <=> trans-Hex-2-enoyl-[acp] + NADH + H+ (R04955, EC 1.3.1.9). Catalysed by enoyl-[acyl-carrier protein] reductase I: CDEE_0024. Alternatively: Hexanoyl-[acp] + NADP+ <=> trans-Hex-2-enoyl-[acp] + NADPH + H+ (R04956, EC 1.3.1.10). Catalysed by enoyl-[acyl-carrier protein] reductase I: CDEE_0024.
9. Hexanoyl-[acp] + Malonyl-[acyl-carrier protein] <=> 3-Oxooctanoyl-[acp]. Hexanoyl-[acp] + Malonyl-[acyl-carrier protein] <=> 3-Oxooctanoyl-[acp] + CO2 + Acyl-carrier protein (R04957, EC 2.3.1.179). Catalysed by 3-oxoacyl-[acyl-carrier-protein] synthase II: CDEE_0754.
10. 3-Oxooctanoyl-[acp] <=> (3R)-3-Hydroxyoctanoyl-[acyl-carrier protein]. (3R)-3-Hydroxyoctanoyl-[acyl-carrier protein] + NADP+ <=> 3-Oxooctanoyl-[acp] + NADPH + H+ (R04536, EC 1.1.1.100). Catalysed by 3-oxoacyl-[acyl-carrier protein] reductase: CDEE_0756.
11. (3R)-3-Hydroxyoctanoyl-[acyl-carrier protein] <=> trans-Oct-2-enoyl-[acp]. (3R)-3-Hydroxyoctanoyl-[acyl-carrier protein] <=> trans-Oct-2-enoyl-[acp] + H2O (R04537, EC 4.2.1.59). Catalysed by 3-hydroxyacyl-[acyl-carrier-protein] dehydratase: CDEE_0590.
12. trans-Oct-2-enoyl-[acp] <=> Octanoyl-[acp]. Octanoyl-[acp] + NAD+ <=> trans-Oct-2-enoyl-[acp] + NADH + H+ (R04958, EC 1.3.1.9). Catalysed by enoyl-[acyl-carrier protein] reductase I: CDEE_0024. Alternatively: Octanoyl-[acp] + NADP+ <=> trans-Oct-2-enoyl-[acp] + NADPH + H+ (R04959, EC 1.3.1.10). Catalysed by enoyl-[acyl-carrier protein] reductase I: CDEE_0024.
13. Octanoyl-[acp] + Malonyl-[acyl-carrier protein] <=> 3-Oxodecanoyl-[acp]. Octanoyl-[acp] + Malonyl-[acyl-carrier protein] <=> 3-Oxodecanoyl-[acp] + CO2 + Acyl-carrier protein (R04960, EC 2.3.1.179). Catalysed by 3-oxoacyl-[acyl-carrier-protein] synthase II: CDEE_0754.
14. 3-Oxodecanoyl-[acp] <=> (3R)-3-Hydroxydecanoyl-[acyl-carrier protein]. (3R)-3-Hydroxydecanoyl-[acyl-carrier protein] + NADP+ <=> 3-Oxodecanoyl-[acp] + NADPH (R04534, EC 1.1.1.100). Catalysed by 3-oxoacyl-[acyl-carrier protein] reductase: CDEE_0756.
15. (3R)-3-Hydroxydecanoyl-[acyl-carrier protein] <=> trans-Dec-2-enoyl-[acp]. (3R)-3-Hydroxydecanoyl-[acyl-carrier protein] <=> trans-Dec-2-enoyl-[acp] + H2O (R04535, EC 4.2.1.59). Catalysed by 3-hydroxyacyl-[acyl-carrier-protein] dehydratase: CDEE_0590.
16. trans-Dec-2-enoyl-[acp] <=> Decanoyl-[acp]. Decanoyl-[acp] + NAD+ <=> trans-Dec-2-enoyl-[acp] + NADH + H+ (R04961, EC 1.3.1.9). Catalysed by enoyl-[acyl-carrier protein] reductase I: CDEE_0024. Alternatively: Decanoyl-[acp] + NADP+ <=> trans-Dec-2-enoyl-[acp] + NADPH + H+ (R04962, EC 1.3.1.10). Catalysed by enoyl-[acyl-carrier protein] reductase I: CDEE_0024.
17. Decanoyl-[acp] + Malonyl-[acyl-carrier protein] <=> 3-Oxododecanoyl-[acp]. Decanoyl-[acp] + Malonyl-[acyl-carrier protein] <=> 3-Oxododecanoyl-[acp] + CO2 + Acyl-carrier protein (R04963, EC 2.3.1.179). Catalysed by 3-oxoacyl-[acyl-carrier-protein] synthase II: CDEE_0754.
18. 3-Oxododecanoyl-[acp] <=> (3R)-3-Hydroxydodecanoyl-[acyl-carrier protein]. (3R)-3-Hydroxydodecanoyl-[acyl-carrier protein] + NADP+ <=> 3-Oxododecanoyl-[acp] + NADPH + H+ (R04964, EC 1.1.1.100). Catalysed by 3-oxoacyl-[acyl-carrier protein] reductase: CDEE_0756.
19. (3R)-3-Hydroxydodecanoyl-[acyl-carrier protein] <=> trans-Dodec-2-enoyl-[acp]. (3R)-3-Hydroxydodecanoyl-[acyl-carrier protein] <=> trans-Dodec-2-enoyl-[acp] + H2O (R04965, EC 4.2.1.59). Catalysed by 3-hydroxyacyl-[acyl-carrier-protein] dehydratase: CDEE_0590.
20. trans-Dodec-2-enoyl-[acp] <=> Dodecanoyl-[acyl-carrier protein]. Dodecanoyl-[acyl-carrier protein] + NAD+ <=> trans-Dodec-2-enoyl-[acp] + NADH + H+ (R04724, EC 1.3.1.9). Catalysed by enoyl-[acyl-carrier protein] reductase I: CDEE_0024. Alternatively: Dodecanoyl-[acyl-carrier protein] + NADP+ <=> trans-Dodec-2-enoyl-[acp] + NADPH + H+ (R04725, EC 1.3.1.10). Catalysed by enoyl-[acyl-carrier protein] reductase I: CDEE_0024.
21. Dodecanoyl-[acyl-carrier protein] + Malonyl-[acyl-carrier protein] <=> 3-Oxotetradecanoyl-[acp]. Dodecanoyl-[acyl-carrier protein] + Malonyl-[acyl-carrier protein] <=> 3-Oxotetradecanoyl-[acp] + CO2 + Acyl-carrier protein (R04726, EC 2.3.1.179). Catalysed by 3-oxoacyl-[acyl-carrier-protein] synthase II: CDEE_0754.
22. 3-Oxotetradecanoyl-[acp] <=> (3R)-3-Hydroxytetradecanoyl-[acyl-carrier protein]. (3R)-3-Hydroxytetradecanoyl-[acyl-carrier protein] + NADP+ <=> 3-Oxotetradecanoyl-[acp] + NADPH + H+ (R04566, EC 1.1.1.100). Catalysed by 3-oxoacyl-[acyl-carrier protein] reductase: CDEE_0756.
23. (3R)-3-Hydroxytetradecanoyl-[acyl-carrier protein] <=> trans-Tetradec-2-enoyl-[acp]. (3R)-3-Hydroxytetradecanoyl-[acyl-carrier protein] <=> trans-Tetradec-2-enoyl-[acp] + H2O (R04568, EC 4.2.1.59). Catalysed by 3-hydroxyacyl-[acyl-carrier-protein] dehydratase: CDEE_0590.
24. trans-Tetradec-2-enoyl-[acp] <=> Tetradecanoyl-[acp]. Tetradecanoyl-[acp] + NAD+ <=> trans-Tetradec-2-enoyl-[acp] + NADH + H+ (R04966, EC 1.3.1.9). Catalysed by enoyl-[acyl-carrier protein] reductase I: CDEE_0024. Alternatively: Tetradecanoyl-[acp] + NADP+ <=> trans-Tetradec-2-enoyl-[acp] + NADPH + H+ (R04967, EC 1.3.1.10). Catalysed by enoyl-[acyl-carrier protein] reductase I: CDEE_0024.
25. Tetradecanoyl-[acp] + Malonyl-[acyl-carrier protein] <=> 3-Oxohexadecanoyl-[acp]. Tetradecanoyl-[acp] + Malonyl-[acyl-carrier protein] <=> 3-Oxohexadecanoyl-[acp] + CO2 + Acyl-carrier protein (R04968, EC 2.3.1.179). Catalysed by 3-oxoacyl-[acyl-carrier-protein] synthase II: CDEE_0754.
26. 3-Oxohexadecanoyl-[acp] <=> (3R)-3-Hydroxypalmitoyl-[acyl-carrier protein]. (3R)-3-Hydroxypalmitoyl-[acyl-carrier protein] + NADP+ <=> 3-Oxohexadecanoyl-[acp] + NADPH + H+ (R04543, EC 1.1.1.100). Catalysed by 3-oxoacyl-[acyl-carrier protein] reductase: CDEE_0756.
27. (3R)-3-Hydroxypalmitoyl-[acyl-carrier protein] <=> trans-Hexadec-2-enoyl-[acp]. (3R)-3-Hydroxypalmitoyl-[acyl-carrier protein] <=> trans-Hexadec-2-enoyl-[acp] + H2O (R04544, EC 4.2.1.59). Catalysed by 3-hydroxyacyl-[acyl-carrier-protein] dehydratase: CDEE_0590.
28. trans-Hexadec-2-enoyl-[acp] <=> Hexadecanoyl-[acp]. Hexadecanoyl-[acp] + NAD+ <=> trans-Hexadec-2-enoyl-[acp] + NADH + H+ (R04969, EC 1.3.1.9). Catalysed by enoyl-[acyl-carrier protein] reductase I: CDEE_0024. Alternatively: Hexadecanoyl-[acp] + NADP+ <=> trans-Hexadec-2-enoyl-[acp] + NADPH + H+ (R04970, EC 1.3.1.10). Catalysed by enoyl-[acyl-carrier protein] reductase I: CDEE_0024.

[De novo purine biosynthesis, PRPP + glutamine => IMP (module M00048, complete in this genome)]
1. 5-Phospho-alpha-D-ribose 1-diphosphate + L-Glutamine <=> 5-Phosphoribosylamine. 5-Phosphoribosylamine + Diphosphate + L-Glutamate <=> L-Glutamine + 5-Phospho-alpha-D-ribose 1-diphosphate + H2O (R01072, EC 2.4.2.14). Catalysed by amidophosphoribosyltransferase: CDEE_0573.
2. 5-Phosphoribosylamine <=> 5'-Phosphoribosylglycinamide. ATP + 5-Phosphoribosylamine + Glycine <=> ADP + Orthophosphate + 5'-Phosphoribosylglycinamide (R04144, EC 6.3.4.13). Catalysed by phosphoribosylamine---glycine ligase: CDEE_0443.
3. 5'-Phosphoribosylglycinamide <=> 5'-Phosphoribosyl-N-formylglycinamide. 10-Formyltetrahydrofolate + 5'-Phosphoribosylglycinamide <=> Tetrahydrofolate + 5'-Phosphoribosyl-N-formylglycinamide (R04325, EC 2.1.2.2). Catalysed by phosphoribosylglycinamide formyltransferase 1: CDEE_0480.
4. 5'-Phosphoribosyl-N-formylglycinamide <=> 2-(Formamido)-N1-(5'-phosphoribosyl)acetamidine. ATP + 5'-Phosphoribosyl-N-formylglycinamide + L-Glutamine + H2O <=> ADP + Orthophosphate + 2-(Formamido)-N1-(5'-phosphoribosyl)acetamidine + L-Glutamate (R04463, EC 6.3.5.3). Catalysed by phosphoribosylformylglycinamidine synthase: CDEE_0566.
5. 2-(Formamido)-N1-(5'-phosphoribosyl)acetamidine <=> Aminoimidazole ribotide. ATP + 2-(Formamido)-N1-(5'-phosphoribosyl)acetamidine <=> ADP + Orthophosphate + Aminoimidazole ribotide (R04208, EC 6.3.3.1). Catalysed by phosphoribosylformylglycinamidine cyclo-ligase: CDEE_0877.
6. Aminoimidazole ribotide <=> 5-Carboxyamino-1-(5-phospho-D-ribosyl)imidazole. ATP + Aminoimidazole ribotide + HCO3- <=> ADP + Orthophosphate + 5-Carboxyamino-1-(5-phospho-D-ribosyl)imidazole (R07404, EC 6.3.4.18). Catalysed by 5-(carboxyamino)imidazole ribonucleotide synthase: CDEE_0359.
7. 5-Carboxyamino-1-(5-phospho-D-ribosyl)imidazole <=> 1-(5-Phospho-D-ribosyl)-5-amino-4-imidazolecarboxylate (R07405, EC 5.4.99.18). Catalysed by 5-(carboxyamino)imidazole ribonucleotide mutase: CDEE_0358.
8. 1-(5-Phospho-D-ribosyl)-5-amino-4-imidazolecarboxylate <=> 1-(5'-Phosphoribosyl)-5-amino-4-(N-succinocarboxamide)-imidazole. ATP + 1-(5-Phospho-D-ribosyl)-5-amino-4-imidazolecarboxylate + L-Aspartate <=> ADP + Orthophosphate + 1-(5'-Phosphoribosyl)-5-amino-4-(N-succinocarboxamide)-imidazole (R04591, EC 6.3.2.6). Catalysed by phosphoribosylaminoimidazole-succinocarboxamide synthase: CDEE_0357.
9. 1-(5'-Phosphoribosyl)-5-amino-4-(N-succinocarboxamide)-imidazole <=> 1-(5'-Phosphoribosyl)-5-amino-4-imidazolecarboxamide. 1-(5'-Phosphoribosyl)-5-amino-4-(N-succinocarboxamide)-imidazole <=> Fumarate + 1-(5'-Phosphoribosyl)-5-amino-4-imidazolecarboxamide (R04559, EC 4.3.2.2). Catalysed by adenylosuccinate lyase: CDEE_0628.
10. 1-(5'-Phosphoribosyl)-5-amino-4-imidazolecarboxamide <=> 1-(5'-Phosphoribosyl)-5-formamido-4-imidazolecarboxamide. 10-Formyltetrahydrofolate + 1-(5'-Phosphoribosyl)-5-amino-4-imidazolecarboxamide <=> Tetrahydrofolate + 1-(5'-Phosphoribosyl)-5-formamido-4-imidazolecarboxamide (R04560, EC 2.1.2.3). Catalysed by phosphoribosylaminoimidazolecarboxamide formyltransferase / IMP cyclohydrolase: CDEE_0851.
11. 1-(5'-Phosphoribosyl)-5-formamido-4-imidazolecarboxamide <=> IMP. IMP + H2O <=> 1-(5'-Phosphoribosyl)-5-formamido-4-imidazolecarboxamide (R01127, EC 3.5.4.10). Catalysed by phosphoribosylaminoimidazolecarboxamide formyltransferase / IMP cyclohydrolase: CDEE_0851.

[Lysine biosynthesis, succinyl-DAP pathway, aspartate => lysine (module M00016, complete in this genome)]
1. L-Aspartate <=> 4-Phospho-L-aspartate. ATP + L-Aspartate <=> ADP + 4-Phospho-L-aspartate (R00480, EC 2.7.2.4). Catalysed by aspartate kinase: CDEE_0401.
2. 4-Phospho-L-aspartate <=> L-Aspartate 4-semialdehyde. L-Aspartate 4-semialdehyde + Orthophosphate + NADP+ <=> 4-Phospho-L-aspartate + NADPH + H+ (R02291, EC 1.2.1.11). Catalysed by aspartate-semialdehyde dehydrogenase: CDEE_0466.
3. L-Aspartate 4-semialdehyde <=> (2S,4S)-4-Hydroxy-2,3,4,5-tetrahydrodipicolinate. L-Aspartate 4-semialdehyde + Pyruvate <=> (2S,4S)-4-Hydroxy-2,3,4,5-tetrahydrodipicolinate + H2O (R10147, EC 4.3.3.7). Catalysed by 4-hydroxy-tetrahydrodipicolinate synthase: CDEE_0382.
4. (2S,4S)-4-Hydroxy-2,3,4,5-tetrahydrodipicolinate <=> 2,3,4,5-Tetrahydrodipicolinate. 2,3,4,5-Tetrahydrodipicolinate + NAD+ + H2O <=> (2S,4S)-4-Hydroxy-2,3,4,5-tetrahydrodipicolinate + NADH + H+ (R04198, EC 1.17.1.8). Catalysed by 4-hydroxy-tetrahydrodipicolinate reductase: CDEE_0840. Alternatively: 2,3,4,5-Tetrahydrodipicolinate + NADP+ + H2O <=> (2S,4S)-4-Hydroxy-2,3,4,5-tetrahydrodipicolinate + NADPH + H+ (R04199, EC 1.17.1.8). Catalysed by 4-hydroxy-tetrahydrodipicolinate reductase: CDEE_0840.
5. 2,3,4,5-Tetrahydrodipicolinate <=> N-Succinyl-2-L-amino-6-oxoheptanedioate. Succinyl-CoA + 2,3,4,5-Tetrahydrodipicolinate + H2O <=> CoA + N-Succinyl-2-L-amino-6-oxoheptanedioate (R04365, EC 2.3.1.117). Catalysed by 2,3,4,5-tetrahydropyridine-2,6-dicarboxylate N-succinyltransferase: CDEE_0485.
6. N-Succinyl-2-L-amino-6-oxoheptanedioate <=> N-Succinyl-LL-2,6-diaminoheptanedioate. N-Succinyl-LL-2,6-diaminoheptanedioate + 2-Oxoglutarate <=> N-Succinyl-2-L-amino-6-oxoheptanedioate + L-Glutamate (R04475, EC 2.6.1.17). Catalysed by acetylornithine/N-succinyldiaminopimelate aminotransferase: CDEE_0217; N-succinyldiaminopimelate aminotransferase: CDEE_0486.
7. N-Succinyl-LL-2,6-diaminoheptanedioate <=> LL-2,6-Diaminoheptanedioate. N-Succinyl-LL-2,6-diaminoheptanedioate + H2O <=> Succinate + LL-2,6-Diaminoheptanedioate (R02734, EC 3.5.1.18). Catalysed by succinyl-diaminopimelate desuccinylase: CDEE_0484.
8. LL-2,6-Diaminoheptanedioate <=> meso-2,6-Diaminoheptanedioate (R02735, EC 5.1.1.7). Catalysed by diaminopimelate epimerase: CDEE_0126.
9. meso-2,6-Diaminoheptanedioate <=> L-Lysine. meso-2,6-Diaminoheptanedioate <=> L-Lysine + CO2 (R00451, EC 4.1.1.20). Catalysed by diaminopimelate decarboxylase: CDEE_0152.

[Heme biosynthesis, plants and bacteria, glutamate => heme (module M00121, complete in this genome)]
1. L-Glutamate <=> L-Glutamyl-tRNA(Glu). tRNA(Glu) + L-Glutamate + ATP <=> L-Glutamyl-tRNA(Glu) + Diphosphate + AMP (R05578, EC 6.1.1.17). Catalysed by glutamyl-tRNA synthetase: CDEE_0044.
2. L-Glutamyl-tRNA(Glu) <=> (S)-4-Amino-5-oxopentanoate. L-Glutamyl-tRNA(Glu) + NADPH + H+ <=> (S)-4-Amino-5-oxopentanoate + tRNA(Glu) + NADP+ (R04109, EC 1.2.1.70). Catalysed by glutamyl-tRNA reductase: CDEE_0290.
3. (S)-4-Amino-5-oxopentanoate <=> 5-Aminolevulinate. 5-Aminolevulinate <=> (S)-4-Amino-5-oxopentanoate (R02272, EC 5.4.3.8). Catalysed by glutamate-1-semialdehyde 2,1-aminomutase: CDEE_0060.
4. 5-Aminolevulinate <=> Porphobilinogen. 2 5-Aminolevulinate <=> Porphobilinogen + 2 H2O (R00036, EC 4.2.1.24). Catalysed by porphobilinogen synthase: CDEE_0156.
5. Porphobilinogen <=> Hydroxymethylbilane. 4 Porphobilinogen + H2O <=> Hydroxymethylbilane + 4 Ammonia (R00084, EC 2.5.1.61). Catalysed by hydroxymethylbilane synthase: CDEE_0452.
6. Hydroxymethylbilane <=> Uroporphyrinogen III. Hydroxymethylbilane <=> Uroporphyrinogen III + H2O (R03165, EC 4.2.1.75). Catalysed by uroporphyrinogen-III synthase: CDEE_0454.
7. Uroporphyrinogen III <=> Coproporphyrinogen III. Uroporphyrinogen III <=> Coproporphyrinogen III + 4 CO2 (R03197, EC 4.1.1.37). Catalysed by uroporphyrinogen decarboxylase: CDEE_0274.
8. Coproporphyrinogen III <=> Protoporphyrinogen IX. Coproporphyrinogen III + Oxygen <=> Protoporphyrinogen IX + 2 CO2 + 2 H2O (R03220, EC 1.3.3.3). Catalysed by coproporphyrinogen III oxidase: CDEE_0442.
9. Protoporphyrinogen IX <=> Protoporphyrin. Protoporphyrinogen IX + 3 Acceptor <=> Protoporphyrin + 3 Reduced acceptor (R12605, EC 1.3.99.-). Catalysed by protoporphyrinogen IX oxidase: CDEE_0730.
10. Protoporphyrin <=> Heme. Protoporphyrin + Fe2+ <=> Heme + 2 H+ (R00310, EC 4.98.1.1). Catalysed by protoporphyrin/coproporphyrin ferrochelatase: CDEE_0835.

[Histidine biosynthesis, PRPP => histidine (module M00026, complete in this genome)]
1. 5-Phospho-alpha-D-ribose 1-diphosphate <=> 1-(5-Phospho-D-ribosyl)-ATP. 1-(5-Phospho-D-ribosyl)-ATP + Diphosphate <=> ATP + 5-Phospho-alpha-D-ribose 1-diphosphate (R01071, EC 2.4.2.17). Catalysed by ATP phosphoribosyltransferase: CDEE_0238; ATP phosphoribosyltransferase regulatory subunit: CDEE_0659.
2. 1-(5-Phospho-D-ribosyl)-ATP <=> Phosphoribosyl-AMP. 1-(5-Phospho-D-ribosyl)-ATP + H2O <=> Phosphoribosyl-AMP + Diphosphate (R04035, EC 3.6.1.31). Catalysed by phosphoribosyl-ATP pyrophosphohydrolase: CDEE_0228.
3. Phosphoribosyl-AMP <=> 5-(5-Phospho-D-ribosylaminoformimino)-1-(5-phosphoribosyl)-imidazole-4-carboxamide. Phosphoribosyl-AMP + H2O <=> 5-(5-Phospho-D-ribosylaminoformimino)-1-(5-phosphoribosyl)-imidazole-4-carboxamide (R04037, EC 3.5.4.19). Catalysed by phosphoribosyl-AMP cyclohydrolase: CDEE_0229.
4. 5-(5-Phospho-D-ribosylaminoformimino)-1-(5-phosphoribosyl)-imidazole-4-carboxamide <=> N-(5'-Phospho-D-1'-ribulosylformimino)-5-amino-1-(5''-phospho-D-ribosyl)-4-imidazolecarboxamide (R04640, EC 5.3.1.16). Catalysed by phosphoribosylformimino-5-aminoimidazole carboxamide ribotide isomerase: CDEE_0231.
5. N-(5'-Phospho-D-1'-ribulosylformimino)-5-amino-1-(5''-phospho-D-ribosyl)-4-imidazolecarboxamide <=> D-erythro-1-(Imidazol-4-yl)glycerol 3-phosphate. N-(5'-Phospho-D-1'-ribulosylformimino)-5-amino-1-(5''-phospho-D-ribosyl)-4-imidazolecarboxamide + L-Glutamine <=> D-erythro-1-(Imidazol-4-yl)glycerol 3-phosphate + 1-(5'-Phosphoribosyl)-5-amino-4-imidazolecarboxamide + L-Glutamate (R04558, EC 4.3.2.10). Catalysed by imidazole glycerol-phosphate synthase subunit HisF: CDEE_0230; imidazole glycerol-phosphate synthase subunit HisH: CDEE_0233.
6. D-erythro-1-(Imidazol-4-yl)glycerol 3-phosphate <=> 3-(Imidazol-4-yl)-2-oxopropyl phosphate. D-erythro-1-(Imidazol-4-yl)glycerol 3-phosphate <=> 3-(Imidazol-4-yl)-2-oxopropyl phosphate + H2O (R03457, EC 4.2.1.19). Catalysed by imidazoleglycerol-phosphate dehydratase: CDEE_0234.
7. 3-(Imidazol-4-yl)-2-oxopropyl phosphate <=> L-Histidinol phosphate. L-Histidinol phosphate + 2-Oxoglutarate <=> 3-(Imidazol-4-yl)-2-oxopropyl phosphate + L-Glutamate (R03243, EC 2.6.1.9). Catalysed by histidinol-phosphate aminotransferase: CDEE_0235, CDEE_0714.
8. L-Histidinol phosphate <=> L-Histidinol. Reaction R03013. No gene is listed for this step.
9. L-Histidinol <=> L-Histidinal. L-Histidinol + NAD+ <=> L-Histidinal + NADH + H+ (R03012, EC 1.1.1.23). Catalysed by histidinol dehydrogenase: CDEE_0237.
10. L-Histidinal <=> L-Histidine. L-Histidinal + H2O + NAD+ <=> L-Histidine + NADH + H+ (R01163, EC 1.1.1.23). Catalysed by histidinol dehydrogenase: CDEE_0237.

[Deoxyribonucleotide biosynthesis, ADP/GDP/CDP/UDP => dATP/dGTP/dCTP/dUTP (module M00053, complete in this genome)]
1. ADP <=> dADP. dADP + Thioredoxin disulfide + H2O <=> Thioredoxin + ADP (R02017, EC 1.17.4.1). Catalysed by ribonucleoside-diphosphate reductase alpha chain: CDEE_0045; ribonucleoside-diphosphate reductase beta chain: CDEE_0046.
2. dADP <=> dATP. ATP + dADP <=> ADP + dATP (R01137, EC 2.7.4.6). Catalysed by nucleoside-diphosphate kinase: CDEE_0672.
3. New starting compound: GDP <=> dGDP. dGDP + Thioredoxin disulfide + H2O <=> GDP + Thioredoxin (R02019, EC 1.17.4.1). Catalysed by ribonucleoside-diphosphate reductase alpha chain: CDEE_0045; ribonucleoside-diphosphate reductase beta chain: CDEE_0046.
4. dGDP <=> dGTP. ATP + dGDP <=> ADP + dGTP (R01857, EC 2.7.4.6). Catalysed by nucleoside-diphosphate kinase: CDEE_0672.
5. New starting compound: CDP <=> dCDP. dCDP + Thioredoxin disulfide + H2O <=> Thioredoxin + CDP (R02024, EC 1.17.4.1). Catalysed by ribonucleoside-diphosphate reductase alpha chain: CDEE_0045; ribonucleoside-diphosphate reductase beta chain: CDEE_0046.
6. dCDP <=> dCTP. ATP + dCDP <=> ADP + dCTP (R02326, EC 2.7.4.6). Catalysed by nucleoside-diphosphate kinase: CDEE_0672.
7. New starting compound: UDP <=> dUDP. dUDP + Thioredoxin disulfide + H2O <=> Thioredoxin + UDP (R02018, EC 1.17.4.1). Catalysed by ribonucleoside-diphosphate reductase alpha chain: CDEE_0045; ribonucleoside-diphosphate reductase beta chain: CDEE_0046.
8. dUDP <=> dUTP. ATP + dUDP <=> ADP + dUTP (R02331, EC 2.7.4.6). Catalysed by nucleoside-diphosphate kinase: CDEE_0672.

[PreQ1 biosynthesis, GTP => 7-Aminomethyl-7-deazaguanine (module M00988, complete in this genome)]
1. GTP <=> Formamidopyrimidine nucleoside triphosphate. GTP + H2O <=> Formamidopyrimidine nucleoside triphosphate (R00428, EC 3.5.4.16). Catalysed by GTP cyclohydrolase IB: CDEE_0649.
2. Formamidopyrimidine nucleoside triphosphate <=> 2,5-Diaminopyrimidine nucleoside triphosphate. Formamidopyrimidine nucleoside triphosphate + H2O <=> 2,5-Diaminopyrimidine nucleoside triphosphate + Formate (R05046, EC 3.5.4.16). Catalysed by GTP cyclohydrolase IB: CDEE_0649.
3. 2,5-Diaminopyrimidine nucleoside triphosphate <=> 2,5-Diamino-6-(5'-triphosphoryl-3',4'-trihydroxy-2'-oxopentyl)-amino-4-oxopyrimidine (R05048, EC 3.5.4.16). Catalysed by GTP cyclohydrolase IB: CDEE_0649.
4. 2,5-Diamino-6-(5'-triphosphoryl-3',4'-trihydroxy-2'-oxopentyl)-amino-4-oxopyrimidine <=> 7,8-Dihydroneopterin 3'-triphosphate. 7,8-Dihydroneopterin 3'-triphosphate + H2O <=> 2,5-Diamino-6-(5'-triphosphoryl-3',4'-trihydroxy-2'-oxopentyl)-amino-4-oxopyrimidine (R04639, EC 3.5.4.16). Catalysed by GTP cyclohydrolase IB: CDEE_0649.
5. 7,8-Dihydroneopterin 3'-triphosphate <=> 6-Carboxy-5,6,7,8-tetrahydropterin. 7,8-Dihydroneopterin 3'-triphosphate + H2O <=> 6-Carboxy-5,6,7,8-tetrahydropterin + Acetaldehyde + Triphosphate (R09959, EC 4.1.2.50). Catalysed by 6-pyruvoyltetrahydropterin/6-carboxytetrahydropterin synthase: CDEE_0506.
6. 6-Carboxy-5,6,7,8-tetrahydropterin <=> 7-Carboxy-7-carbaguanine. 6-Carboxy-5,6,7,8-tetrahydropterin <=> 7-Carboxy-7-carbaguanine + Ammonia (R10002, EC 4.3.99.3). Catalysed by 7-carboxy-7-deazaguanine synthase: CDEE_0505.
7. 7-Carboxy-7-carbaguanine <=> 7-Cyano-7-carbaguanine. 2 ATP + Ammonia + 7-Carboxy-7-carbaguanine <=> 2 AMP + 2 Diphosphate + 7-Cyano-7-carbaguanine (R09978, EC 6.3.4.20). Catalysed by 7-cyano-7-deazaguanine synthase: CDEE_0296.
8. 7-Cyano-7-carbaguanine <=> 7-Aminomethyl-7-carbaguanine. 7-Aminomethyl-7-carbaguanine + 2 NADP+ <=> 7-Cyano-7-carbaguanine + 2 NADPH + 2 H+ (R07605, EC 1.7.1.13). Catalysed by 7-cyano-7-deazaguanine reductase: CDEE_0418.

[Shikimate pathway, phosphoenolpyruvate + erythrose-4P => chorismate (module M00022, complete in this genome)]
1. Phosphoenolpyruvate + D-Erythrose 4-phosphate <=> 2-Dehydro-3-deoxy-D-arabino-heptonate 7-phosphate. Phosphoenolpyruvate + D-Erythrose 4-phosphate + H2O <=> 2-Dehydro-3-deoxy-D-arabino-heptonate 7-phosphate + Orthophosphate (R01826, EC 2.5.1.54). Catalysed by 3-deoxy-7-phosphoheptulonate synthase: CDEE_0631.
2. 2-Dehydro-3-deoxy-D-arabino-heptonate 7-phosphate <=> 3-Dehydroquinate. 2-Dehydro-3-deoxy-D-arabino-heptonate 7-phosphate <=> 3-Dehydroquinate + Orthophosphate (R03083, EC 4.2.3.4). Catalysed by 3-dehydroquinate synthase: CDEE_0146.
3. 3-Dehydroquinate <=> 3-Dehydroshikimate. 3-Dehydroquinate <=> 3-Dehydroshikimate + H2O (R03084, EC 4.2.1.10). Catalysed by 3-dehydroquinate dehydratase II: CDEE_0051.
4. 3-Dehydroshikimate <=> Shikimate. Shikimate + NADP+ <=> 3-Dehydroshikimate + NADPH + H+ (R02413, EC 1.1.1.25). Catalysed by shikimate dehydrogenase: CDEE_0053.
5. Shikimate <=> Shikimate 3-phosphate. ATP + Shikimate <=> ADP + Shikimate 3-phosphate (R02412, EC 2.7.1.71). Catalysed by shikimate kinase: CDEE_0147.
6. Shikimate 3-phosphate <=> 5-O-(1-Carboxyvinyl)-3-phosphoshikimate. Phosphoenolpyruvate + Shikimate 3-phosphate <=> Orthophosphate + 5-O-(1-Carboxyvinyl)-3-phosphoshikimate (R03460, EC 2.5.1.19). Catalysed by 3-phosphoshikimate 1-carboxyvinyltransferase: CDEE_0712.
7. 5-O-(1-Carboxyvinyl)-3-phosphoshikimate <=> Chorismate. 5-O-(1-Carboxyvinyl)-3-phosphoshikimate <=> Chorismate + Orthophosphate (R01714, EC 4.2.3.5). Catalysed by chorismate synthase: CDEE_0461.

[UDP-MurNAc biosynthesis, Fru-6P => UDP-MurNAc (module M00995, complete in this genome)]
1. D-Fructose 6-phosphate <=> D-Glucosamine 6-phosphate. L-Glutamine + D-Fructose 6-phosphate <=> L-Glutamate + D-Glucosamine 6-phosphate (R00768, EC 2.6.1.16). Catalysed by glutamine---fructose-6-phosphate transaminase (isomerizing): CDEE_0254.
2. D-Glucosamine 6-phosphate <=> alpha-D-Glucosamine 1-phosphate. alpha-D-Glucosamine 1-phosphate <=> D-Glucosamine 6-phosphate (R02060, EC 5.4.2.10). Catalysed by phosphoglucosamine mutase: CDEE_0376.
3. alpha-D-Glucosamine 1-phosphate <=> N-Acetyl-alpha-D-glucosamine 1-phosphate. Acetyl-CoA + alpha-D-Glucosamine 1-phosphate <=> CoA + N-Acetyl-alpha-D-glucosamine 1-phosphate (R05332, EC 2.3.1.157). Catalysed by bifunctional UDP-N-acetylglucosamine pyrophosphorylase / glucosamine-1-phosphate N-acetyltransferase: CDEE_0253.
4. N-Acetyl-alpha-D-glucosamine 1-phosphate <=> UDP-N-acetyl-alpha-D-glucosamine. UTP + N-Acetyl-alpha-D-glucosamine 1-phosphate <=> Diphosphate + UDP-N-acetyl-alpha-D-glucosamine (R00416, EC 2.7.7.23). Catalysed by bifunctional UDP-N-acetylglucosamine pyrophosphorylase / glucosamine-1-phosphate N-acetyltransferase: CDEE_0253.
5. UDP-N-acetyl-alpha-D-glucosamine <=> UDP-N-acetyl-3-(1-carboxyvinyl)-D-glucosamine. Phosphoenolpyruvate + UDP-N-acetyl-alpha-D-glucosamine <=> UDP-N-acetyl-3-(1-carboxyvinyl)-D-glucosamine + Orthophosphate (R00660, EC 2.5.1.7). Catalysed by UDP-N-acetylglucosamine 1-carboxyvinyltransferase: CDEE_0239.
6. UDP-N-acetyl-3-(1-carboxyvinyl)-D-glucosamine <=> UDP-N-acetylmuramate. UDP-N-acetylmuramate + NAD+ <=> UDP-N-acetyl-3-(1-carboxyvinyl)-D-glucosamine + NADH + H+ (R03191, EC 1.3.1.98). Catalysed by UDP-N-acetylmuramate dehydrogenase: CDEE_0841. Alternatively: UDP-N-acetylmuramate + NADP+ <=> UDP-N-acetyl-3-(1-carboxyvinyl)-D-glucosamine + NADPH + H+ (R03192, EC 1.3.1.98). Catalysed by UDP-N-acetylmuramate dehydrogenase: CDEE_0841.

[Tryptophan biosynthesis, chorismate => tryptophan (module M00023, complete in this genome)]
1. Chorismate <=> Anthranilate. Chorismate + Ammonia <=> Anthranilate + Pyruvate + H2O (R00985, EC 4.1.3.27). Catalysed by anthranilate synthase component I: CDEE_0258; anthranilate synthase component II: CDEE_0257. Alternatively: Chorismate + L-Glutamine <=> Anthranilate + Pyruvate + L-Glutamate (R00986, EC 4.1.3.27). Catalysed by anthranilate synthase component I: CDEE_0258; anthranilate synthase component II: CDEE_0257.
2. Anthranilate <=> N-(5-Phospho-D-ribosyl)anthranilate. N-(5-Phospho-D-ribosyl)anthranilate + Diphosphate <=> Anthranilate + 5-Phospho-alpha-D-ribose 1-diphosphate (R01073, EC 2.4.2.18). Catalysed by anthranilate phosphoribosyltransferase: CDEE_0256.
3. N-(5-Phospho-D-ribosyl)anthranilate <=> 1-(2-Carboxyphenylamino)-1-deoxy-D-ribulose 5-phosphate (R03509, EC 5.3.1.24). Catalysed by phosphoribosylanthranilate isomerase: CDEE_0468.
4. 1-(2-Carboxyphenylamino)-1-deoxy-D-ribulose 5-phosphate <=> Indoleglycerol phosphate. 1-(2-Carboxyphenylamino)-1-deoxy-D-ribulose 5-phosphate <=> Indoleglycerol phosphate + CO2 + H2O (R03508, EC 4.1.1.48). Catalysed by indole-3-glycerol phosphate synthase: CDEE_0255.
5. Indoleglycerol phosphate <=> L-Tryptophan. L-Serine + Indoleglycerol phosphate <=> L-Tryptophan + D-Glyceraldehyde 3-phosphate + H2O (R02722, EC 4.2.1.20). Catalysed by tryptophan synthase alpha chain: CDEE_0768; tryptophan synthase beta chain: CDEE_0770.

[Pyrimidine deoxyribonucleotide biosynthesis, UDP => dTTP (module M00938, complete in this genome)]
1. UDP <=> dUDP. Reaction R02018 (CDEE_0045, CDEE_0046), as in step 7 of module M00053.
2. dUDP <=> dUTP. Reaction R02331 (CDEE_0672), as in step 8 of module M00053.
3. dUTP <=> dUMP. dUTP + H2O <=> dUMP + Diphosphate (R02100, EC 3.6.1.23). Catalysed by dUTP diphosphatase: CDEE_0473.
4. dUMP <=> dTMP. dUMP + 5,10-Methylenetetrahydrofolate <=> Dihydrofolate + dTMP (R02101, EC 2.1.1.45). Catalysed by thymidylate synthase: CDEE_0316.
5. dTMP <=> dTDP. ATP + dTMP <=> ADP + dTDP (R02094, EC 2.7.4.9). Catalysed by dTMP kinase: CDEE_0602.
6. dTDP <=> dTTP. ATP + dTDP <=> ADP + dTTP (R02093, EC 2.7.4.6). Catalysed by nucleoside-diphosphate kinase: CDEE_0672.

[Ornithine biosynthesis, glutamate => ornithine (module M00028, complete in this genome)]
1. L-Glutamate <=> N-Acetyl-L-glutamate. Acetyl-CoA + L-Glutamate <=> CoA + N-Acetyl-L-glutamate (R00259, EC 2.3.1.1). Catalysed by glutamate N-acetyltransferase / amino-acid N-acetyltransferase: CDEE_0289; amino-acid N-acetyltransferase: CDEE_0432.
2. N-Acetyl-L-glutamate <=> N-Acetyl-L-glutamate 5-phosphate. ATP + N-Acetyl-L-glutamate <=> ADP + N-Acetyl-L-glutamate 5-phosphate (R02649, EC 2.7.2.8). Catalysed by acetylglutamate kinase: CDEE_0096.
3. N-Acetyl-L-glutamate 5-phosphate <=> N-Acetyl-L-glutamate 5-semialdehyde. N-Acetyl-L-glutamate 5-semialdehyde + Orthophosphate + NADP+ <=> N-Acetyl-L-glutamate 5-phosphate + NADPH + H+ (R03443, EC 1.2.1.38). Catalysed by N-acetyl-gamma-glutamyl-phosphate reductase: CDEE_0037.
4. N-Acetyl-L-glutamate 5-semialdehyde <=> N-Acetylornithine. N-Acetylornithine + 2-Oxoglutarate <=> N-Acetyl-L-glutamate 5-semialdehyde + L-Glutamate (R02283, EC 2.6.1.11). Catalysed by acetylornithine/N-succinyldiaminopimelate aminotransferase: CDEE_0217.
5. N-Acetylornithine <=> L-Ornithine. N-Acetylornithine + L-Glutamate <=> L-Ornithine + N-Acetyl-L-glutamate (R02282, EC 2.3.1.35). Catalysed by glutamate N-acetyltransferase / amino-acid N-acetyltransferase: CDEE_0289.

[Guanine ribonucleotide biosynthesis, IMP => GDP,GTP (module M00050, complete in this genome)]
1. IMP <=> Xanthosine 5'-phosphate. IMP + NAD+ + H2O <=> Xanthosine 5'-phosphate + NADH + H+ (R01130, EC 1.1.1.205). Catalysed by IMP dehydrogenase: CDEE_0611.
2. Xanthosine 5'-phosphate <=> GMP. ATP + Xanthosine 5'-phosphate + Ammonia <=> AMP + Diphosphate + GMP (R01230, EC 6.3.5.2). Catalysed by GMP synthase (glutamine-hydrolysing): CDEE_0610. Alternatively: ATP + Xanthosine 5'-phosphate + L-Glutamine + H2O <=> AMP + Diphosphate + GMP + L-Glutamate (R01231, EC 6.3.5.2). Catalysed by GMP synthase (glutamine-hydrolysing): CDEE_0610.
3. GMP <=> GDP. ATP + GMP <=> ADP + GDP (R00332, EC 2.7.4.8). Catalysed by guanylate kinase: CDEE_0529.
4. GDP <=> GTP. ATP + GDP <=> ADP + GTP (R00330, EC 2.7.4.6). Catalysed by nucleoside-diphosphate kinase: CDEE_0672.

[Pyrimidine ribonucleotide biosynthesis, UMP => UDP/UTP,CDP/CTP (module M00052, complete in this genome)]
1. UMP <=> UDP. ATP + UMP <=> ADP + UDP (R00158, EC 2.7.4.22). Catalysed by uridylate kinase: CDEE_0581.
2. UDP <=> UTP. ATP + UDP <=> ADP + UTP (R00156, EC 2.7.4.6). Catalysed by nucleoside-diphosphate kinase: CDEE_0672.
3. UTP <=> CTP. ATP + UTP + Ammonia <=> ADP + Orthophosphate + CTP (R00571, EC 6.3.4.2). Catalysed by CTP synthase: CDEE_0734. Alternatively: ATP + UTP + L-Glutamine + H2O <=> ADP + Orthophosphate + CTP + L-Glutamate (R00573, EC 6.3.4.2). Catalysed by CTP synthase: CDEE_0734.
4. CTP <=> CDP. ATP + CDP <=> ADP + CTP (R00570, EC 2.7.4.6). Catalysed by nucleoside-diphosphate kinase: CDEE_0672.

[Pentose phosphate pathway, non-oxidative phase, fructose-6P => ribose-5P (module M00007, complete in this genome)]
1. D-Fructose 6-phosphate + D-Glyceraldehyde 3-phosphate <=> D-Erythrose 4-phosphate + D-Xylulose 5-phosphate (R01067, EC 2.2.1.1). Catalysed by transketolase: CDEE_0352.
2. D-Erythrose 4-phosphate + D-Fructose 6-phosphate <=> Sedoheptulose 7-phosphate + D-Glyceraldehyde 3-phosphate. Sedoheptulose 7-phosphate + D-Glyceraldehyde 3-phosphate <=> D-Erythrose 4-phosphate + D-Fructose 6-phosphate (R08575, EC 2.2.1.2). Catalysed by transaldolase: CDEE_0368.
3. Sedoheptulose 7-phosphate + D-Glyceraldehyde 3-phosphate <=> D-Ribose 5-phosphate + D-Xylulose 5-phosphate (R01641, EC 2.2.1.1). Catalysed by transketolase: CDEE_0352.
4. D-Xylulose 5-phosphate <=> D-Ribulose 5-phosphate. D-Ribulose 5-phosphate <=> D-Xylulose 5-phosphate (R01529, EC 5.1.3.1). Catalysed by ribulose-phosphate 3-epimerase: CDEE_0261.
5. D-Ribulose 5-phosphate <=> D-Ribose 5-phosphate. D-Ribose 5-phosphate <=> D-Ribulose 5-phosphate (R01056, EC 5.3.1.6). Catalysed by ribose 5-phosphate isomerase A: CDEE_0429.

[Coenzyme A biosynthesis, pantothenate => CoA (module M00120, complete in this genome)]
1. Pantothenate <=> D-4'-Phosphopantothenate. ATP + Pantothenate <=> ADP + D-4'-Phosphopantothenate (R03018, EC 2.7.1.33). Catalysed by type III pantothenate kinase: CDEE_0137.
2. D-4'-Phosphopantothenate <=> (R)-4'-Phosphopantothenoyl-L-cysteine. CTP + D-4'-Phosphopantothenate + L-Cysteine <=> CMP + Diphosphate + (R)-4'-Phosphopantothenoyl-L-cysteine (R04231, EC 6.3.2.5). Catalysed by phosphopantothenoylcysteine decarboxylase / phosphopantothenate---cysteine ligase: CDEE_0474.
3. (R)-4'-Phosphopantothenoyl-L-cysteine <=> Pantetheine 4'-phosphate. (R)-4'-Phosphopantothenoyl-L-cysteine <=> Pantetheine 4'-phosphate + CO2 (R03269, EC 4.1.1.36). Catalysed by phosphopantothenoylcysteine decarboxylase / phosphopantothenate---cysteine ligase: CDEE_0474.
4. Pantetheine 4'-phosphate <=> Dephospho-CoA. ATP + Pantetheine 4'-phosphate <=> Diphosphate + Dephospho-CoA (R03035, EC 2.7.7.3). Catalysed by pantetheine-phosphate adenylyltransferase: CDEE_0327.
5. Dephospho-CoA <=> CoA. ATP + Dephospho-CoA <=> ADP + CoA (R00130, EC 2.7.1.24). Catalysed by dephospho-CoA kinase: CDEE_0284.
